One subsystem of KBase model GCF_000784965.1, a genome-scale metabolic model of Pantoea sp. PSNIH2: 22 reactions and 22 genes.
The model file names no subsystems; reactions are grouped by the subsystem or pathway that their identifiers have in BiGG, VMH, KEGG or MetaCyc, so a group may be only a fragment of its pathway.

reaction | equation | compartment | EC | gene rule | PMID
acetyl-CoA:L-serine O-acetyltransferase | Acetyl-CoA + L-Serine => CoA + O-Acetyl-L-serine | cytosol | 2.3.1.30 | PSNIH2_RS09985 and PSNIH2_RS16965 | -
O3-acetyl-L-serine:hydrogen-sulfide 2-amino-2-carboxyethyltransferase | H2S + O-Acetyl-L-serine => Acetate + L-Cysteine | cytosol | 2.5.1.47, 2.5.1.65 | PSNIH2_RS03725 or PSNIH2_RS03685 | -
O-Acetyl-L-homoserine succinate-lyase (adding cysteine) | L-Cysteine + O-Acetyl-L-homoserine <=> Acetate + H+ + Cystathionine | cytosol | 2.5.1.48 | PSNIH2_RS16830 and PSNIH2_RS14200 | -
L-Cysteine hydrogen-sulfide-lyase (deaminating; pyruvate-forming) | H2O + L-Cysteine => NH3 + Pyruvate + H+ + H2S | cytosol | 4.1.99.1, 4.4.1.1, 4.4.1.28 | PSNIH2_RS01315 | -
5-Methyltetrahydropteroyltri-L-glutamate:L-homocysteine S-methyltransferase | Homocysteine + 5-Methyltetrahydropteroyltri-L-glutamate <=> L-Methionine + Tetrahydropteroyltri-L-glutamate | cytosol | 2.1.1.14 | PSNIH2_RS16385 | -
S-Adenosyl-L-methionine:L-homocysteine S-methyltransferase | S-Adenosyl-L-methionine + Homocysteine <=> S-Adenosyl-homocysteine + L-Methionine + H+ | cytosol | 2.1.1.10 | PSNIH2_RS02810 | -
S-Adenosyl-L-homocysteine homocysteinylribohydrolase | H2O + S-Adenosyl-homocysteine <=> Adenine + S-Ribosylhomocysteine | cytosol | 3.2.2.9 | PSNIH2_RS14065 | -
Methylthioadenosine methylthioribohydrolase | H2O + 5-Methylthioadenosine <=> Adenine + 5-Methylthio-D-ribose | cytosol | 3.2.2.16, 3.2.2.9 | PSNIH2_RS14065 | -
ATP:S5-methyl-5-thio-D-ribose 1-phosphotransferase | ATP + 5-Methylthio-D-ribose <=> ADP + H+ + methylthioribose-1-phosphate | cytosol | 2.7.1.100 | PSNIH2_RS13680 | -
5-Methylthio-5-deoxy-D-ribose-1-phosphate ketol-isomerase | methylthioribose-1-phosphate <=> methylthioribulose-1-phosphate | cytosol | 5.3.1.23 | PSNIH2_RS13685 | -
S-Methyl-5-thio-D-ribulose-1-phosphate hydro-lyase | methylthioribulose-1-phosphate => H2O + 2,3-diketo5-methylthio-1-phosphopentane | cytosol | 4.2.1.109 | PSNIH2_RS13700 | -
2,3-diketo-5-methylthiopentyl-1-phosphate keto---enol-isomerase | 2,3-diketo5-methylthio-1-phosphopentane <=> 2-Hydroxy-3-keto-5-methylthiopentenyl-1-phosphate | cytosol | 3.1.3.77, 5.3.2.5 | PSNIH2_RS13695 | -
2-hydroxy-5-(methylthio)-3-oxopent-1-enyl phosphate phosphohydrolase | H2O + 2-Hydroxy-3-keto-5-methylthiopentenyl-1-phosphate => Phosphate + 1,2-dihydroxy-3-keto-5-methylthiopentene | cytosol | 3.1.3.77, 3.1.3.87 | PSNIH2_RS13695 | -
1,2-dihydroxy-5-(methylthio)pent-1-en-3-one:oxygen oxidoreductase (formate-forming) | O2 + 1,2-dihydroxy-3-keto-5-methylthiopentene => Formate + 2 H+ + 4-methylthio 2-oxobutyrate | cytosol | 1.13.11.54 | PSNIH2_RS13690 | -
2-keto-4-methylthiobutyrate transamination | L-Glutamate + 4-methylthio 2-oxobutyrate <=> 2-Oxoglutarate + L-Methionine | cytosol | 2.6.1.5, 2.6.1.57 | PSNIH2_RS13705 | -
ATP:L-methionine S-adenosyltransferase | H2O + ATP + L-Methionine => Phosphate + PPi + S-Adenosyl-L-methionine + H+ | cytosol | 2.5.1.6 | PSNIH2_RS01720 | -
S-adenosyl-L-methionine carboxy-lyase [(5-deoxy-5-adenosyl)(3-aminopropyl)methylsulfonium-forming] | S-Adenosyl-L-methionine + H+ => CO2 + S-Adenosylmethioninamine | cytosol | 4.1.1.50 | PSNIH2_RS14225 | -
S-Adenosylmethioninamine:putrescine 3-aminopropyltransferase | Putrescine + S-Adenosylmethioninamine => H+ + 5-Methylthioadenosine + Spermidine | cytosol | 2.5.1.16 | PSNIH2_RS14220 | -
L-methionine:oxidized-thioredoxin S-oxidoreductase | H2O + L-Methionine + trdox <=> L-Methionine S-oxide + trdrd | cytosol | 1.8.4.13, 1.8.4.14 | PSNIH2_RS06090 | -
5-Methyltetrahydrofolate:L-homocysteine S-methyltransferase | Homocysteine + 5-Methyltetrahydrofolate <=> L-Methionine + Tetrahydrofolate | cytosol | 2.1.1.13 | PSNIH2_RS19560 | -
Succinyl-CoA:L-homoserine O-succinyltransferase | Succinyl-CoA + L-Homoserine => CoA + O-Succinyl-L-homoserine | cytosol | 2.3.1.46 | PSNIH2_RS19555 | -
O-Succinyl-L-homoserine succinate-lyase (deaminating; 2-oxobutanoate-forming) | H2O + O-Succinyl-L-homoserine => NH3 + Succinate + H+ + 2-Oxobutyrate | cytosol | 2.5.1.48, 4.3.1.- | PSNIH2_RS16830 and PSNIH2_RS14200 | -

Genes: PSNIH2_RS09985, PSNIH2_RS16965, PSNIH2_RS14065, PSNIH2_RS02810, PSNIH2_RS03725, PSNIH2_RS03685, PSNIH2_RS13700, PSNIH2_RS13685, PSNIH2_RS16385, PSNIH2_RS01315, PSNIH2_RS01720, PSNIH2_RS16830, PSNIH2_RS14200, PSNIH2_RS13680, PSNIH2_RS06090, PSNIH2_RS13705, PSNIH2_RS13690, PSNIH2_RS19560, PSNIH2_RS14220, PSNIH2_RS13695, PSNIH2_RS19555, PSNIH2_RS14225

Subsystem: Cysteine and methionine metabolism